One subsystem of RECON4_modified (SysBioChalmers/EnzymeConstrained_humanModels), a genome-scale metabolic model of an organism or community that the file does not name: 3 reactions and 5 genes.

1. Succinate:Ubiquinone Oxidoreductase, EC 1.3.5.1
   succinate + ubiquinone -> fumarate + ubiquinol  (mitochondria)
   Genes: SDHA and SDHB and SDHC and SDHD
   Evidence: PMID 2843227

2. Malate Dehydrogenase, Peroxisomal
   NAD+ + malate <-> H+ + NADH + OAA  (peroxisome)
   Evidence: PMID 17173541

3. Citrate Lyase, EC 4.1.3.6
   citrate -> acetate + OAA  (cytosol)
   Genes: CLYBL
   Evidence: PMID 11741334

Genes: SDHA, SDHB, SDHC, SDHD, CLYBL

Subsystem: Citric acid cycle